Path2Models BMID000000141974: Nitrotoluene degradation
Organism: Tolumonas auensis (strain DSM 9187 / TA4)
3 reactions and 1 gene.
The model assigns no subsystems; reactions are grouped by the KEGG pathway of their KEGG reaction, so a group may be only a fragment of its pathway. Arrows are two-way because the pipeline did not curate directions.

1. R08042 (MNXR17785_i), EC 1.-.-.-
   H2O + 2-hydroxylamino-4,6-dinitrotoluene + 2 NAD(+) ⇌ 2 H(+) + 2 NADH(2-) + 2,4,6-trinitrotoluene  (intracellular)
   Genes: Tola_2177

2. R08017 (MNXR17762_i), EC 1.-.-.-
   2 H(+) + 2 NADH(2-) + 2,4,6-trinitrotoluene ⇌ 4-hydroxylamino-2,6-dinitrotoluene + H2O + 2 NAD(+)  (intracellular)
   Genes: Tola_2177

3. R08014 (MNXR8970_i), EC 1.-.-.-, 1.7.1.-
   2 H(+) + 2,4,6-trinitrotoluene + 2 NADPH ⇌ 4-hydroxylamino-2,6-dinitrotoluene + H2O + 2 NADP(+)  (intracellular)
   Genes: Tola_2177